One subsystem of Model Exported from COBRA Toolbox (hongzhonglu/yeast_GEM_multi_omics_analysis), a genome-scale metabolic model of Saccharomyces cerevisiae S288C: 28 reactions and 23 genes.

1. aspartate kinase
   ATP + L-aspartate => 4-phospho-L-aspartate + ADP  (cytoplasm)
   Genes: HOM3

2. aspartate-semialdehyde dehydrogenase
   4-phospho-L-aspartate + H+ + NADPH => L-aspartate 4-semialdehyde + NADP(+) + phosphate  (cytoplasm)
   Genes: HOM2

3. homoserine dehydrogenase (NADH)
   H+ + L-aspartate 4-semialdehyde + NADH => L-homoserine + NAD  (cytoplasm)
   Genes: HOM6

4. homoserine kinase
   ATP + L-homoserine => ADP + H+ + O-phospho-L-homoserine  (cytoplasm)
   Genes: THR1

5. threonine synthase
   H2O + O-phospho-L-homoserine => L-threonine + phosphate  (cytoplasm)
   Genes: THR4

6. L-threonine deaminase
   L-threonine => 2-oxobutanoate + ammonium  (cytoplasm)
   Genes: CHA1

7. threonine aldolase
   L-threonine => acetaldehyde + L-glycine  (cytoplasm)
   Genes: GLY1

8. glycine hydroxymethyltransferase
   L-serine + THF <=> 5,10-methylenetetrahydrofolate + H2O + L-glycine  (cytoplasm)
   Genes: SHM2
   Note: alternative MetaNetX ID MNXR124474 (PR #220)

9. homoserine dehydrogenase (NADP)
   H+ + L-aspartate 4-semialdehyde + NADPH => L-homoserine + NADP(+)  (cytoplasm)
   Genes: HOM6

10. L-allo-threonine dehydrogenase
   L-allothreonine + NADP(+) <=> H+ + L-2-amino-3-oxobutanoate + NADPH  (cytoplasm)
   Genes: ORA1

11. glycine C-acetyltransferase
   CoA + L-2-amino-3-oxobutanoate => acetyl-CoA + L-glycine  (cytoplasm)

12. L-2-amino-3-oxobutanoate decarboxylation (spontaneous)
   H+ + L-2-amino-3-oxobutanoate => aminoacetone + CO2  (cytoplasm)

13. Aminoacetone:oxygen oxidoreductase(deaminating)(flavin-containing)
   aminoacetone + H2O + oxygen => ammonium + hydrogen peroxide + methylglyoxal  (cytoplasm)

14. L-serine dehydrogenase
   L-serine + NADP(+) => H+ + L-alpha-formylglycine + NADPH  (cytoplasm)
   Genes: ORA1

15. glycine hydroxymethyltransferase
   L-serine + THF <=> 5,10-methylenetetrahydrofolate + H2O + L-glycine  (cytoplasm)
   Genes: SHM1
   Note: alternative MetaNetX ID MNXR124474 (PR #220)

16. glycine cleavage system
   L-glycine + NAD + THF => 5,10-methylenetetrahydrofolate + ammonium + CO2 + NADH  (cytoplasm)
   Genes: GCV3 and GCV1 and LPD1 and GCV2

17. glycine-cleavage complex (lipoamide)
   dihydrolipoamide + NAD => H+ + lipoamide + NADH  (cytoplasm)
   Genes: (GCV3 and GCV1 and LPD1 and GCV2) or (KGD2 and LPD1 and KGD1)

18. L-allo-threonine aldolase
   L-allothreonine => acetaldehyde + L-glycine  (cytoplasm)
   Genes: GLY1

19. L-threonine deaminase
   L-threonine => 2-oxobutanoate + ammonium  (cytoplasm)
   Genes: ILV1

20. phosphoglycerate dehydrogenase
   3-phosphonato-D-glycerate(3-) + NAD => 3-phospho-hydroxypyruvate + H+ + NADH  (cytoplasm)
   Genes: SER3 or SER33

21. phosphoserine transaminase
   3-phospho-hydroxypyruvate + L-glutamate => 2-oxoglutarate + 3-phospho-serine  (cytoplasm)
   Genes: SER1

22. phosphoglycerate dehydrogenase
   NAD + 2-hydroxyglutarate <=> 2-oxoglutarate + H+ + NADH  (cytoplasm)
   Genes: SER33 or SER3
   Note: metabolites observed in metabolomics data (PR #156)

23. phosphoserine phosphatase (L-serine)
   3-phospho-serine + H2O => L-serine + phosphate  (cytoplasm)
   Genes: SER2

24. cystathionine beta-synthase
   L-homocysteine + L-serine => H2O + L-cystathionine  (cytoplasm)
   Genes: CYS4

25. L-serine deaminase
   L-serine => ammonium + pyruvate  (cytoplasm)
   Genes: CHA1

26. acid phosphatase / phosphotransferase
   H2O + O-phospho-L-threonine => L-threonine + phosphate  (cytoplasm)

27. D-O-Phosphoserine phosphohydrolase
   H2O + O-phosphonatooxy-D-serine(2-) <=> phosphate + D-Serine  (cytoplasm)

28. D-serine ammonia-lyase
   D-Serine => ammonium + pyruvate  (cytoplasm)
   Genes: DSD1
   Note: added after new annotation (PR #142) | rxnDirection curated (PR #227)

Genes: HOM3, HOM2, CYS4, GCV3, GCV1, LPD1, GCV2, SHM2, SHM1, KGD2, KGD1, HOM6, THR1, GLY1, ORA1, CHA1, ILV1, SER3, SER33, SER2, SER1, THR4, DSD1

Subsystem: Glycine, serine and threonine metabolism